One subsystem of blankName (saracardoso/Metabolic_Models), a genome-scale metabolic model of Homo sapiens: 12 reactions.

reaction | equation | compartment | EC | gene rule | PMID
Binding of Betaglucans with Glycocholate | glycocholate + Beta-Glucans → Beta Glucan-Glycocholate Complex | extracellular | - | - | 19119839, 19337540, 17251929 Closed in the default model.
Binding of Betaglucans with Taurocholate | taurocholate + Beta-Glucans → Beta Glucan-Taurocholic Acid Complex | extracellular | - | - | 19119839, 19337540, 17251929 Closed in the default model.
Binding of Betaglucans with Taurodeoxycholate | Beta-Glucans + taurodeoxycholate → Beta Glucan-Taurodeoxycholic Acid Complex | extracellular | - | - | 19119839, 19337540, 17251929 Closed in the default model.
Binding of Guar Gums with Deoxyxholic Acid | 3alpha,12alpha-dihydroxy-5beta-cholanate + Gums → Guar Gum-Deoxyxholic Acid Complex | extracellular | - | - | 21611850, 7825524 Closed in the default model.
Binding of Guar Gums with Glycocholate | glycocholate + Gums → Guar Gum-Glycocholate Complex | extracellular | - | - | 21611850, 7825524 Closed in the default model.
Binding of Guar Gums with Taurocholate | taurocholate + Gums → Guar Gum-Taurocholic Acid Complex | extracellular | - | - | 21611850, 7825524 Closed in the default model.
Binding of Pectins with Deoxycholic Acid | H+ + 3alpha,12alpha-dihydroxy-5beta-cholanate + Pectin → Pectin-Deoxycholic Acid Complex | extracellular | - | - | 16925468, 12537466, 9808647 Closed in the default model.
Binding of Pectins with Glycocholate | glycocholate + H+ + Pectin → Pectin-Glycocholate Complex | extracellular | - | - | 16925468, 12537466, 9808647 Closed in the default model.
Binding of Pectins with Taurocholate | H+ + taurocholate + Pectin → Pectin-Taurocholic Acid Complex | extracellular | - | - | 16925468, 12537466, 9808647 Closed in the default model.
Binding of Psyllium with Glycocholate | glycocholate + Psyllium → Psillium-Glycocholic Acid Complex | extracellular | - | - | - Closed in the default model.
Binding of Psyllium with Taurocholate | taurocholate + Psyllium → Psyllium-Taurocholic Acid Complex | extracellular | - | - | - Closed in the default model.
Binding of Psyllium with Taurodeoxycholate | taurodeoxycholate + Psyllium → Psyllium-Taurodeoxycholic Acid Complex | extracellular | - | - | - Closed in the default model.

Subsystem: Dietary fiber binding